One subsystem of Path2Models BMID000000140605, a genome-scale metabolic model of Legionella pneumophila (strain Paris): 34 reactions and 39 genes.
The model assigns no subsystems; reactions are grouped by the KEGG pathway of their KEGG reaction, so a group may be only a fragment of its pathway. Arrows are two-way because the pipeline did not curate directions.

1. Acetyl-CoA:acetyl-CoA C-acetyltransferase, EC 2.3.1.16, 2.3.1.9
   CoA + acetoacetyl-CoA(4-) <-> 2 acetyl-CoA(4-)  (intracellular)
   Genes: lpp1555 or lpp1788

2. acetyl-CoA:enzyme N6-(dihydrolipoyl)lysine S-acetyltransferase, EC 2.3.1.12
   dihydrolipoylprotein + acetyl-CoA(4-) <-> CoA + [Dihydrolipoyllysine-residue acetyltransferase] S-acetyldihydrolipoyllysine  (intracellular)
   Genes: lpp1460 or lpp1517 or lpp1459 or lpp1461 or lpp1515 or lpp1516

3. R03270, EC 1.2.4.1
   H(+) + [Dihydrolipoyllysine-residue acetyltransferase] S-acetyldihydrolipoyllysine + Thiamine diphosphate <-> 2-Hydroxyethyl-ThPP + Enzyme N6-(lipoyl)lysine  (intracellular)
   Genes: lpp1461 or lpp1515 or lpp1516 or lpp1459 or lpp1460 or lpp1517

4. pyruvate:thiamin diphosphate acetaldehydetransferase (decarboxylating), EC 1.2.4.1, 2.2.1.6, 4.1.1.1
   H(+) + H(+) + pyruvate + Thiamine diphosphate <-> CO(2) + 2-Hydroxyethyl-ThPP  (intracellular)
   Genes: lpp1461 or lpp1515 or lpp1516 or lpp1459 or lpp1460 or lpp1517

5. phosphate:oxaloacetate carboxy-lyase (adding phosphate;phosphoenolpyruvate-forming), EC 4.1.1.31
   H(+) + oxaloacetate + phosphate <-> CO(2) + H2O + phosphoenolpyruvate  (intracellular)
   Genes: lpp1572

6. (S)-malate:NAD+ oxidoreductase (decarboxylating), EC 1.1.1.38, 1.1.1.39, 1.1.1.40, 4.1.1.3
   NAD(+) + (S)-malate <-> NADH(2-) + CO(2) + pyruvate  (intracellular)
   Genes: lpp1243 or lpp3043 or lpp0705

7. (S)-Malate:NADP+ oxidoreductase(oxaloacetate-decarboxylating), EC 1.1.1.38, 1.1.1.39, 1.1.1.40, 4.1.1.3
   CO(2) + pyruvate + NADPH <-> NADP(+) + (S)-malate  (intracellular)
   Genes: lpp0705

8. (S)-malate hydro-lyase (fumarate-forming), EC 4.2.1.2
   H2O + fumarate(2-) <-> (S)-malate  (intracellular)
   Genes: lpp3005

9. (S)-malate:NAD+ oxidoreductase, EC 1.1.1.299, 1.1.1.37, 1.1.1.38
   H(+) + NADH(2-) + oxaloacetate <-> NAD(+) + (S)-malate  (intracellular)
   Genes: lpp2301

10. (S)-malate:NADP+ oxidoreductase, EC 1.1.1.299, 1.1.1.82
   H(+) + oxaloacetate + NADPH <-> NADP(+) + (S)-malate  (intracellular)
   Genes: lpp2301

11. Acetaldehyde:NADP+ oxidoreductase, EC 1.2.1.3, 1.2.1.4, 1.2.1.5
   H2O + NADP(+) + acetaldehyde <-> 2 H(+) + acetate + NADPH  (intracellular)
   Genes: lpp1305

12. Acetaldehyde:NAD+ oxidoreductase, EC 1.17.1.4, 1.2.1.18, 1.2.1.19, 1.2.1.21, 1.2.1.22, 1.2.1.24, 1.2.1.28, 1.2.1.3, 1.2.1.31, 1.2.1.32, 1.2.1.36, 1.2.1.39, 1.2.1.41, 1.2.1.46, 1.2.1.47, 1.2.1.48, 1.2.1.5, 1.2.1.69, 1.2.1.8, 1.5.1.12
   H2O + acetaldehyde + NAD(+) <-> 2 H(+) + NADH(2-) + acetate  (intracellular)
   Genes: lpp1305

13. ATP:acetate phosphotransferase, EC 2.7.2.1, 2.7.2.15
   acetyl phosphate(2-) + ADP <-> acetate + ATP  (intracellular)
   Genes: lpp2216

14. ATP:acetate adenylyltransferase, EC 6.2.1.1
   H(+) + acetate + ATP <-> diphosphate(3-) + acetyl AMP  (intracellular)
   Genes: lpp0141

15. acetyl adenylate:CoA acetyltransferase, EC 6.2.1.1
   H(+) + AMP + acetyl-CoA(4-) <-> CoA + acetyl AMP  (intracellular)
   Genes: lpp0141

16. diphosphate:acetate phosphotransferase, EC 2.7.2.12
   acetyl phosphate(2-) + phosphate <-> diphosphate(3-) + acetate  (intracellular)
   Genes: lpp2216

17. Acetyl phosphate phosphohydrolase, EC 3.6.1.7
   H2O + acetyl phosphate(2-) <-> H(+) + acetate + phosphate  (intracellular)
   Genes: lpp1853

18. Acetate:CoA ligase (ADP-forming), EC 6.2.1.13
   CoA + acetate + ATP <-> acetyl-CoA(4-) + ADP + phosphate  (intracellular)
   Genes: lpp0141

19. acetyl-CoA:phosphate acetyltransferase, EC 2.3.1.8
   CoA + acetyl phosphate(2-) <-> acetyl-CoA(4-) + phosphate  (intracellular)
   Genes: lpp2215

20. Acetyl-CoA:carbon-dioxide ligase (ADP-forming), EC 6.4.1.2
   H(+) + malonyl-CoA(5-) + ADP + phosphate <-> acetyl-CoA(4-) + ATP + bicarbonate  (intracellular)
   Genes: lpp0528 or lpp0529 or lpp0849 or lpp1295

21. Pyruvate:carbon-dioxide ligase (ADP-forming), EC 6.4.1.1
   pyruvate + ATP + bicarbonate <-> H(+) + oxaloacetate + ADP + phosphate  (intracellular)
   Genes: lpp0531 or lpp2718

22. ATP:oxaloacetate carboxy-lyase (transphosphorylating;phosphoenolpyruvate-forming), EC 4.1.1.49
   CO(2) + ADP + phosphoenolpyruvate <-> ATP + oxaloacetate  (intracellular)
   Genes: lpp1572

23. GTP:oxaloacetate carboxy-lyase (adding GTP;phosphoenolpyruvate-forming), EC 4.1.1.32
   H(+) + oxaloacetate + GTP <-> CO(2) + GDP(2-) + phosphoenolpyruvate  (intracellular)
   Genes: lpp1572

24. pyruvate:ferredoxin 2-oxidoreductase (CoA-acetylating), EC 1.2.7.-, 1.2.7.1
   H(+) + CO(2) + reduced ferredoxin + acetyl-CoA(4-) <-> CoA + oxidized ferredoxin + pyruvate  (intracellular)
   Genes: lpp1459 or lpp1460 or lpp1461 or lpp1515 or lpp1516 or lpp1517

25. ATP:pyruvate 2-O-phosphotransferase, EC 2.7.1.40
   pyruvate + ATP <-> H(+) + ADP + phosphoenolpyruvate  (intracellular)
   Genes: lpp0151 or lpp1505 or lpp0867

26. ATP:pyruvate,water phosphotransferase, EC 2.7.9.2
   H2O + pyruvate + ATP <-> 2 H(+) + AMP + phosphoenolpyruvate + phosphate  (intracellular)
   Genes: lpp0867 or lpp0151

27. NTP:pyruvate O2-phosphotransferase, EC 2.7.1.40
   pyruvate + ribonucleoside triphosphate <-> ribonucleoside diphosphate + phosphoenolpyruvate  (intracellular)
   Genes: lpp0151 or lpp0867

28. ITP:oxaloacetate carboxy-lyase (adding ITP; phosphoenolpyruvate-forming), EC 4.1.1.32, 4.1.1.49
   H(+) + CO(2) + phosphoenolpyruvate + IDP <-> ITP(3-) + oxaloacetate  (intracellular)
   Genes: lpp1572

29. oxaloacetate carboxy-lyase (pyruvate-forming), EC 1.1.1.38, 1.1.1.40, 4.1.1.-, 4.1.1.3
   H(+) + oxaloacetate <-> CO(2) + pyruvate  (intracellular)
   Genes: lpp0531 or lpp2718

30. Acetyl-CoA:formate C-acetyltransferase, EC 1.97.1.4, 2.3.1.54
   CoA + pyruvate <-> acetyl-CoA(4-) + formate  (intracellular)
   Genes: lpp1459 or lpp1460 or lpp1461 or lpp1515 or lpp1516 or lpp1517

31. enzyme N6-(dihydrolipoyl)lysine:NAD+ oxidoreductase, EC 1.8.1.4
   H(+) + NADH(2-) + Enzyme N6-(lipoyl)lysine <-> dihydrolipoylprotein + NAD(+)  (intracellular)
   Genes: lpp1459 or lpp0597 or lpp0598 or lpp1009 or lpp1010 or lpp2633 or lpp1460 or lpp1461 or lpp1515 or lpp1516 or lpp1517

32. (R)-S-Lactoylglutathione methylglyoxal-lyase (isomerizing), EC 4.4.1.5
   methylglyoxal + glutathione <-> (R)-S-lactoylglutathionate(1-)  (intracellular)
   Genes: lpp1846

33. (R)-S-Lactoylglutathione hydrolase, EC 3.1.2.6
   H(+) + (R)-lactate + glutathione <-> (R)-S-lactoylglutathionate(1-) + H2O  (intracellular)
   Genes: lpp1258

34. Succinate:ubiquinone oxidoreductase, EC 1.3.5.1
   succinate(2-) + Ubiquinone <-> Ubiquinol + fumarate(2-)  (intracellular)
   Genes: lpp0593 or lpp0594 or lpp0595 or lpp0596

Genes: lpp1305, lpp1461, lpp1515, lpp1516, lpp1459, lpp1460, lpp1517, lpp0151, lpp1505, lpp0867, lpp0597, lpp0598, lpp1009, lpp1010, lpp2633, lpp3005, lpp2301, lpp0531, lpp2718, lpp1555, lpp1788, lpp2215, lpp2216, lpp1572, lpp1846, lpp1258, lpp1243, lpp3043, lpp0705, lpp0141, lpp0528, lpp0529, lpp0849, lpp1295, lpp1853, lpp0593, lpp0594, lpp0595, lpp0596

Subsystem: Pyruvate metabolism